AGORA2 Helicobacter pylori Hp A 26: Tryptophan metabolism
Organism: Helicobacter pylori Hp A 26
13 reactions and 22 genes.
Reactions are grouped by the subsystem they have in other AGORA2 strains.

1. Acetyl Coenzyme A C-Acetyltransferase, EC 2.3.1.9
   2 Acetyl-CoA ⇌ Acetoacetyl-CoA + Coenzyme A  (cytoplasm)
   Genes: DV71_RS05690 or DV71_RS05690 or WP_001006907.1

2. 2-Aminomuconate Reductase, EC 1.5.1.-
   2-aminomuconate(2-) + Water + proton + Nicotinamide adenine dinucleotide phosphate - reduced → 2-oxoadipate(2-) + Nicotinamide adenine dinucleotide phosphate + Ammonium  (cytoplasm)
   Genes: WP_001169404.1

3. anthranilate synthase, EC 4.1.3.27
   chorismate + L-glutamine → anthranilate + L-glutamate + proton + Pyruvate  (cytoplasm)
   Genes: 992056.3.1618_1.peg or 992056.3.1619_2.peg

4. anthranilate phosphoribosyltransferase, EC 2.4.2.18
   anthranilate + 5-Phospho-alpha-D-ribose 1-diphosphate → Diphosphate + N-(5-Phospho-D-ribosyl)anthranilate  (cytoplasm)
   Genes: 992056.3.1620_5.peg

5. phosphoribosylanthranilate isomerase, EC 5.3.1.24
   N-(5-Phospho-D-ribosyl)anthranilate ⇌ 1-(2-Carboxyphenylamino)-1-deoxy-D-ribulose 5-phosphate  (cytoplasm)
   Genes: 992056.3.1621_9_6.peg

6. indole-3-glycerol-phosphate synthase, EC 4.1.1.48
   1-(2-Carboxyphenylamino)-1-deoxy-D-ribulose 5-phosphate + proton → C-(3-Indolyl)-glycerol 3-phosphate + Carbon dioxide + Water  (cytoplasm)
   Genes: 992056.3.1621_9_6.peg

7. tryptophan synthase (indoleglycerol phosphate), EC 4.2.1.20
   C-(3-Indolyl)-glycerol 3-phosphate + L-serine → Glyceraldehyde 3-phosphate + Water + L-tryptophan  (cytoplasm)
   Genes: 992056.3.1622_11.peg or 992056.3.1623_10.peg or 992056.3.898_11.peg

8. (1S,2R)-1-C-(indol-3-yl)glycerol 3-phosphate, EC 4.2.1.20
   C-(3-Indolyl)-glycerol 3-phosphate ⇌ Glyceraldehyde 3-phosphate + Indole  (cytoplasm)
   Genes: (DV71_RS10030 and (DV71_RS06665 or DV71_RS10025)) or DV71_RS03405

9. tryptophan synthase (indole), EC 4.2.1.122, 4.2.1.20
   Indole + L-serine → Water + L-tryptophan  (cytoplasm)
   Genes: ((DV71_RS10025 or DV71_RS06665) and DV71_RS10030) or DV71_RS03405

10. anthranilate synthase 2, EC 4.1.3.27
   chorismate + Ammonium → anthranilate + Water + proton + Pyruvate  (cytoplasm)
   Genes: DV71_RS10005 and DV71_RS10010

11. 5-(2-Formylethyl)-4,6-dihydroxypicolinate: NADP+ Oxidoreductase
   5-(beta-Formylethyl)-4,6-dihydroxypicolinate + Water + Nicotinamide adenine dinucleotide phosphate ⇌ 5-(beta-Carboxyethyl)-4,6-dihydroxypicolinate + 2 proton + Nicotinamide adenine dinucleotide phosphate - reduced  (cytoplasm)
   Genes: WP_000860857.1 or DV71_RS08245

12. 5-(2-Formylethyl)-4,6-dihydroxypicolinate: NAD+ Oxidoreductase
   5-(beta-Formylethyl)-4,6-dihydroxypicolinate + Water + Nicotinamide adenine dinucleotide ⇌ 5-(beta-Carboxyethyl)-4,6-dihydroxypicolinate + 2 proton + Nicotinamide adenine dinucleotide - reduced  (cytoplasm)
   Genes: DV71_RS08245 or WP_000860857.1

13. Catalase, EC 1.11.1.6
   2 3-hydroxyanthranilate + 4 O2 → Cinnavalininate + 2 Hydrogen peroxide + 4 proton + 2 superoxide  (cytoplasm)
   Genes: DV71_RS04845 or WP_000719598.1 or DV71_RS06590 or WP_000247356.1

Genes: DV71_RS05690, WP_001006907.1, WP_001169404.1, 992056.3.1620_5.peg, 992056.3.1618_1.peg, 992056.3.1619_2.peg, DV71_RS10005, DV71_RS10010, WP_000860857.1, DV71_RS08245, DV71_RS04845, WP_000719598.1, DV71_RS06590, WP_000247356.1, 992056.3.1621_9_6.peg, 992056.3.1622_11.peg, 992056.3.1623_10.peg, 992056.3.898_11.peg, DV71_RS10025, DV71_RS06665, DV71_RS10030, DV71_RS03405